One subsystem of Faecimonas_intestinavium_corn_gapFilled_adapted (ParkinsonLab/Chicken_microbiome), a genome-scale metabolic model of an organism or community that the file does not name: 26 reactions and 1 gene.

- H+ + NADH + But-2-enoyl-[acyl-carrier protein] => NAD + Butyryl-ACP in the cytosol. Butyryl-[acyl-carrier protein]:malonyl-CoA C-acyltransferase(decarboxylating, oxoacyl- and enoyl-reducing) (EC 2.3.1.85, 2.3.1.86), encoded by k141_289_4450_6138.
- H+ + Butyryl-ACP + Malonyl-acyl-carrierprotein- => CO2 + 3-Oxohexanoyl-[acp] + ACP in the cytosol. butyryl-[acyl-carrier protein]:malonyl-[acyl-carrier-protein] C-acyltransferase (decarboxylating) (EC 2.3.1.85, 2.3.1.86), encoded by k141_289_4450_6138.
- NADP + D-3-Hydroxyhexanoyl-[acp] <=> H+ + NADPH + 3-Oxohexanoyl-[acp] in the cytosol. (3R)-3-Hydroxyhexanoyl-[acyl-carrier-protein]:NADP+ oxidoreductase (EC 2.3.1.85, 2.3.1.86), encoded by k141_289_4450_6138.
- H+ + NADH + (2E)-Dodecenoyl-[acp] => NAD + Dodecanoyl-ACP in the cytosol. Dodecanoyl-[acyl-carrier protein]:malonyl-CoA C-acyltransferase(decarboxylating, oxoacyl- and enoyl-reducing) (EC 2.3.1.85, 2.3.1.86), encoded by k141_289_4450_6138.
- H+ + Dodecanoyl-ACP + Malonyl-acyl-carrierprotein- => CO2 + 3-oxotetradecanoyl-acp + ACP in the cytosol. dodecanoyl-[acyl-carrier-protein]:malonyl-[acyl-carrier-protein] C-acyltransferase (decarboxylating) (EC 2.3.1.85, 2.3.1.86), encoded by k141_289_4450_6138.
- NADP + HMA <=> H+ + NADPH + 3-oxotetradecanoyl-acp in the cytosol. (3R)-3-Hydroxytetradecanoyl-[acyl-carrier-protein]:NADP+ oxidoreductase (EC 2.3.1.85, 2.3.1.86), encoded by k141_289_4450_6138.
- D-3-Hydroxyhexanoyl-[acp] <=> H2O + (2E)-Hexenoyl-[acp] in the cytosol. (3R)-3-Hydroxybutanoyl-[acyl-carrier-protein] hydro-lyase (EC 2.3.1.85, 2.3.1.86), encoded by k141_289_4450_6138.
- H+ + NADH + (2E)-Hexenoyl-[acp] => NAD + Hexanoyl-ACP in the cytosol. Hexanoyl-[acyl-carrier protein]:malonyl-CoA C-acyltransferase(decarboxylating, oxoacyl- and enoyl-reducing) (EC 2.3.1.85, 2.3.1.86), encoded by k141_289_4450_6138.
- H+ + Hexanoyl-ACP + Malonyl-acyl-carrierprotein- => CO2 + 3-oxooctanoyl-acp + ACP in the cytosol. hexanoyl-[acyl-carrier protein]:malonyl-[acyl-carrier-protein] C-acyltransferase (decarboxylating) (EC 2.3.1.85, 2.3.1.86), encoded by k141_289_4450_6138.
- NADP + (R)-3-Hydroxyoctanoyl-[acyl-carrier protein] <=> H+ + NADPH + 3-oxooctanoyl-acp in the cytosol. (3R)-3-Hydroxyoctanoyl-[acyl-carrier-protein]:NADP+ oxidoreductase (EC 2.3.1.85, 2.3.1.86), encoded by k141_289_4450_6138.
- R-3-hydroxypalmitoyl-acyl-carrierprotein- <=> H2O + (2E)-Hexadecenoyl-[acp] in the cytosol. (3R)-3-Hydroxypalmitoyl-[acyl-carrier-protein] hydro-lyase (EC 2.3.1.85, 2.3.1.86), encoded by k141_289_4450_6138.
- H+ + NADH + (2E)-Hexadecenoyl-[acp] => NAD + hexadecanoyl-acp in the cytosol. Hexadecanoyl-[acyl-carrier protein]:malonyl-CoA C-acyltransferase(decarboxylating, oxoacyl- and enoyl-reducing) (EC 2.3.1.85, 2.3.1.86), encoded by k141_289_4450_6138.
- (R)-3-Hydroxyoctanoyl-[acyl-carrier protein] => H2O + (2E)-Octenoyl-[acp] in the cytosol. (3R)-3-Hydroxybutanoyl-[acyl-carrier-protein] hydro-lyase (EC 2.3.1.85, 2.3.1.86), encoded by k141_289_4450_6138.
- H+ + NADH + (2E)-Octenoyl-[acp] => NAD + Octanoyl-ACP in the cytosol. Octanoyl-[acyl-carrier protein]:malonyl-CoA C-acyltransferase(decarboxylating, oxoacyl- and enoyl-reducing) (EC 2.3.1.85, 2.3.1.86), encoded by k141_289_4450_6138.
- H+ + Octanoyl-ACP + Malonyl-acyl-carrierprotein- => CO2 + 3-oxodecanoyl-acp + ACP in the cytosol. Octanoyl-[acyl-carrier protein]:malonyl-[acyl-carrier-protein] C-acyltransferase (decarboxylating) (EC 2.3.1.85, 2.3.1.86), encoded by k141_289_4450_6138.
- H+ + NADPH + 3-oxodecanoyl-acp => NADP + (R)-3-Hydroxydecanoyl-[acyl-carrier protein] in the cytosol. (3R)-3-Hydroxydecanoyl-[acyl-carrier-protein]:NADP+ oxidoreductase (EC 2.3.1.85, 2.3.1.86), encoded by k141_289_4450_6138.
- (R)-3-Hydroxydecanoyl-[acyl-carrier protein] <=> H2O + (2E)-Decenoyl-[acp] in the cytosol. (3R)-3-Hydroxybutanoyl-[acyl-carrier-protein] hydro-lyase (EC 2.3.1.85, 2.3.1.86), encoded by k141_289_4450_6138.
- H+ + NADH + (2E)-Decenoyl-[acp] => NAD + Decanoyl-ACP in the cytosol. Decanoyl-[acyl-carrier protein]:malonyl-CoA C-acyltransferase(decarboxylating, oxoacyl- and enoyl-reducing) (EC 2.3.1.85, 2.3.1.86), encoded by k141_289_4450_6138.
- H+ + Decanoyl-ACP + Malonyl-acyl-carrierprotein- => CO2 + 3-oxododecanoyl-acp + ACP in the cytosol. Decanoyl-[acyl-carrier protein]:malonyl-[acyl-carrier-protein] C-acyltransferase (decarboxylating) (EC 2.3.1.85, 2.3.1.86), encoded by k141_289_4450_6138.
- NADP + D-3-Hydroxydodecanoyl-[acp] <=> H+ + NADPH + 3-oxododecanoyl-acp in the cytosol. (3R)-3-Hydroxydodecanoyl-[acyl-carrier-protein]:NADP+ oxidoreductase (EC 2.3.1.85, 2.3.1.86), encoded by k141_289_4450_6138.
- HMA <=> H2O + (2E)-Tetradecenoyl-[acp] in the cytosol. (3R)-3-Hydroxypalmitoyl-[acyl-carrier-protein] hydro-lyase (EC 2.3.1.85, 2.3.1.86), encoded by k141_289_4450_6138.
- H+ + NADH + (2E)-Tetradecenoyl-[acp] => NAD + Myristoyl-ACP in the cytosol. Tetradecanoyl-[acyl-carrier protein]:malonyl-CoA C-acyltransferase(decarboxylating, oxoacyl- and enoyl-reducing) (EC 2.3.1.85, 2.3.1.86), encoded by k141_289_4450_6138.
- H+ + Myristoyl-ACP + Malonyl-acyl-carrierprotein- => CO2 + 3-oxohexadecanoyl-acp + ACP in the cytosol. Tetradecanoyl-[acyl-carrier protein]:malonyl-[acyl-carrier-protein] C-acyltransferase (decarboxylating) (EC 2.3.1.85, 2.3.1.86), encoded by k141_289_4450_6138.
- NADP + R-3-hydroxypalmitoyl-acyl-carrierprotein- <=> H+ + NADPH + 3-oxohexadecanoyl-acp in the cytosol. (3R)-3-Hydroxypalmitoyl-[acyl-carrier-protein]:NADP+ oxidoreductase (EC 2.3.1.85, 2.3.1.86), encoded by k141_289_4450_6138.
- NADP + (R)-3-Hydroxybutanoyl-[acyl-carrier protein] <=> H+ + NADPH + Acetoacetyl-ACP in the cytosol. (3R)-3-Hydroxybutanoyl-[acyl-carrier protein]:NADP+ oxidoreductase (EC 2.3.1.85, 2.3.1.86), encoded by k141_289_4450_6138.
- H+ + Malonyl-acyl-carrierprotein- + Acetyl-ACP => CO2 + Acetoacetyl-ACP + ACP in the cytosol. Acyl-[acyl-carrier-protein]:malonyl-[acyl-carrier-protein] C-acyltransferase (decarboxylating) (EC 2.3.1.85, 2.3.1.86), encoded by k141_289_4450_6138.

Subsystem: (5Z)-dodecenoate biosynthesis II